One subsystem of AGORA2 Escherichia coli EC1738, a genome-scale metabolic model of Escherichia coli EC1738, version 2.01: 1139 reactions (part 2 of 5).

212. beta-glucuronidase reaction product export N-(4-Hydroxyphenyl)Propanamide (AM5), periplasmatic
   N-(4-Hydroxyphenyl)Propanamide (AM5) [cytosol] => N-(4-Hydroxyphenyl)Propanamide (AM5) [periplasm]

213. N-(4-Hydroxyphenyl)Propanamide (AM5) diffusion extracellular to periplasm
   N-(4-Hydroxyphenyl)Propanamide (AM5) [extracellular space] <=> N-(4-Hydroxyphenyl)Propanamide (AM5) [periplasm]

214. Desmethylnoralfentanil Glucuronide (AM6 Glucuronide) diffusion extracellular to periplasm
   Desmethylnoralfentanil Glucuronide (AM6 Glucuronide) [extracellular space] <=> Desmethylnoralfentanil Glucuronide (AM6 Glucuronide) [periplasm]

215. Glucuronate transport in via proton symport Desmethylnoralfentanil Glucuronide (AM6 Glucuronide), periplasmatic
   Desmethylnoralfentanil Glucuronide (AM6 Glucuronide) [periplasm] + H+ [periplasm] => Desmethylnoralfentanil Glucuronide (AM6 Glucuronide) [cytosol] + H+ [cytosol]

216. beta-glucuronidase reaction product export Desmethylnoralfentanil (AM6), periplasmatic
   Desmethylnoralfentanil (AM6) [cytosol] => Desmethylnoralfentanil (AM6) [periplasm]

217. Desmethylnoralfentanil (AM6) diffusion extracellular to periplasm
   Desmethylnoralfentanil (AM6) [extracellular space] <=> Desmethylnoralfentanil (AM6) [periplasm]

218. Carboxylamiodarone Glucuronide (M19) diffusion extracellular to periplasm
   Carboxylamiodarone Glucuronide (M19) [extracellular space] <=> Carboxylamiodarone Glucuronide (M19) [periplasm]

219. Glucuronate transport in via proton symport Carboxylamiodarone Glucuronide (M19), periplasmatic
   Carboxylamiodarone Glucuronide (M19) [periplasm] + H+ [periplasm] => Carboxylamiodarone Glucuronide (M19) [cytosol] + H+ [cytosol]

220. beta-glucuronidase reaction product export Carboxylamiodarone (M12), periplasmatic
   Carboxylamiodarone (M12) [cytosol] => Carboxylamiodarone (M12) [periplasm]

221. Carboxylamiodarone (M12) diffusion extracellular to periplasm
   Carboxylamiodarone (M12) [extracellular space] <=> Carboxylamiodarone (M12) [periplasm]

222. Amiodarone Glucuronide (M16) diffusion extracellular to periplasm
   Amiodarone Glucuronide (M16) [extracellular space] <=> Amiodarone Glucuronide (M16) [periplasm]

223. Glucuronate transport in via proton symport Amiodarone Glucuronide (M16), periplasmatic
   Amiodarone Glucuronide (M16) [periplasm] + H+ [periplasm] => Amiodarone Glucuronide (M16) [cytosol] + H+ [cytosol]

224. beta-glucuronidase reaction product export Amiodarone, periplasmatic
   Amiodarone [cytosol] => Amiodarone [periplasm]

225. Amiodarone diffusion extracellular to periplasm
   Amiodarone [extracellular space] <=> Amiodarone [periplasm]

226. Amantadine M6 Glucuronide diffusion extracellular to periplasm
   Amantadine M6 Glucuronide [extracellular space] <=> Amantadine M6 Glucuronide [periplasm]

227. Glucuronate transport in via proton symport Amantadine M6 Glucuronide, periplasmatic
   Amantadine M6 Glucuronide [periplasm] + H+ [periplasm] => Amantadine M6 Glucuronide [cytosol] + H+ [cytosol]

228. beta-glucuronidase reaction product export Oxidation Product Of M3 M6, periplasmatic
   Oxidation Product Of M3 M6 [cytosol] => Oxidation Product Of M3 M6 [periplasm]

229. Oxidation Product Of M3 M6 diffusion extracellular to periplasm
   Oxidation Product Of M3 M6 [extracellular space] <=> Oxidation Product Of M3 M6 [periplasm]

230. 4-Aminobenzoylglycine Glucuronide diffusion extracellular to periplasm
   4-Aminobenzoylglycine Glucuronide [extracellular space] <=> 4-Aminobenzoylglycine Glucuronide [periplasm]

231. Glucuronate transport in via proton symport 4-Aminobenzoylglycine Glucuronide, periplasmatic
   4-Aminobenzoylglycine Glucuronide [periplasm] + H+ [periplasm] => 4-Aminobenzoylglycine Glucuronide [cytosol] + H+ [cytosol]

232. beta-glucuronidase reaction product export 4-Aminobenzoylglycine, periplasmatic
   4-Aminobenzoylglycine [cytosol] => 4-Aminobenzoylglycine [periplasm]

233. 4-Aminobenzoylglycine diffusion extracellular to periplasm
   4-Aminobenzoylglycine [extracellular space] <=> 4-Aminobenzoylglycine [periplasm]

234. 7-Amino Nitrozepam diffusion extracellular to periplasm
   7-Amino Nitrozepam [extracellular space] <=> 7-Amino Nitrozepam [periplasm]

235. L-arabinose diffusion extracellular to periplasm
   L-arabinose [extracellular space] <=> L-arabinose [periplasm]

236. L-arabinose transport via ABC system, periplasmatic, EC 3.6.3.17
   L-arabinose [periplasm] + ATP [cytosol] + H2O [cytosol] => ADP [cytosol] + L-arabinose [cytosol] + H+ [cytosol] + phosphate [cytosol]

237. L-arabinose transport via proton symport, periplasmatic
   L-arabinose [periplasm] + H+ [periplasm] <=> L-arabinose [cytosol] + H+ [cytosol]

238. Arbutin diffusion extracellular to periplasm
   Arbutin [extracellular space] <=> Arbutin [periplasm]

239. arbutin transport via PEP:Pyr PTS, periplasmatic
   Arbutin [periplasm] + Phosphoenolpyruvate [cytosol] => Arbutin 6-phosphate [cytosol] + Pyruvate [cytosol]

240. L-arginine diffusion extracellular to periplasm
   L-arginine [extracellular space] <=> L-arginine [periplasm]

241. Y+Lat2 Utilized Transport, periplasmatic
   L-arginine [periplasm] + Ornithine [cytosol] <=> L-arginine [cytosol] + Ornithine [periplasm]

242. ornithine transport via ABC system, periplasmatic, EC 3.6.3.21
   ATP [cytosol] + H2O [cytosol] + Ornithine [periplasm] => ADP [cytosol] + H+ [cytosol] + Ornithine [cytosol] + phosphate [cytosol]

243. putrescine/ornithine antiporter, periplasmatic
   Ornithine [cytosol] + Putrescine [periplasm] <=> Ornithine [periplasm] + Putrescine [cytosol]

244. Ornithine diffusion extracellular to periplasm
   Ornithine [extracellular space] <=> Ornithine [periplasm]

245. putrescine excretion (cytosol to extracellular), periplasmatic
   Putrescine [cytosol] => Putrescine [periplasm]

246. Putrescine-ABC transport, periplasmatic, EC 3.6.3.31
   ATP [cytosol] + H2O [cytosol] + Putrescine [periplasm] => ADP [cytosol] + H+ [cytosol] + phosphate [cytosol] + Putrescine [cytosol]

247. putrescine transport in via proton symport, periplasmatic
   H+ [periplasm] + Putrescine [periplasm] => H+ [cytosol] + Putrescine [cytosol]

248. Putrescine diffusion extracellular to periplasm
   Putrescine [extracellular space] <=> Putrescine [periplasm]

249. L-asparagine diffusion extracellular to periplasm
   L-asparagine [extracellular space] <=> L-asparagine [periplasm]

250. L-asparagine reversible transport via proton symport, periplasmatic
   L-asparagine [periplasm] + H+ [periplasm] <=> L-asparagine [cytosol] + H+ [cytosol]

251. arsenite diffusion extracellular to periplasm
   arsenite [extracellular space] <=> arsenite [periplasm]

252. arsenite transport via diffusion, periplasmatic
   arsenite [periplasm] <=> arsenite [cytosol]

253. arsenate diffusion extracellular to periplasm
   arsenate [extracellular space] <=> arsenate [periplasm]

254. Arsenate transport via permease, periplasmatic
   arsenate [periplasm] <=> arsenate [cytosol]

255. L-aspartate diffusion extracellular to periplasm
   L-aspartate [extracellular space] <=> L-aspartate [periplasm]

256. L-aspartate transport via ABC system, periplasmatic, EC 3.6.3.21
   L-aspartate [periplasm] + ATP [cytosol] + H2O [cytosol] => ADP [cytosol] + L-aspartate [cytosol] + H+ [cytosol] + phosphate [cytosol]

257. Aspartate transport via proton symport (2 H) irreversible, periplasmatic
   L-aspartate [periplasm] + 2 H+ [periplasm] => L-aspartate [cytosol] + 2 H+ [cytosol]

258. L-asparate transport via proton symport (3 H), periplasmatic
   L-aspartate [periplasm] + 3 H+ [periplasm] => L-aspartate [cytosol] + 3 H+ [cytosol]

259. beta-glucuronidase reaction product export atorvastatin-acid, periplasmatic
   atorvastatin-acid [cytosol] => atorvastatin-acid [periplasm]

260. atorvastatin-acid diffusion extracellular to periplasm
   atorvastatin-acid [extracellular space] <=> atorvastatin-acid [periplasm]

261. atorvastatin-acyl-glucuronide / G2 diffusion extracellular to periplasm
   atorvastatin-acyl-glucuronide / G2 [extracellular space] <=> atorvastatin-acyl-glucuronide / G2 [periplasm]

262. Glucuronate transport in via proton symport atorvastatin-acyl-glucuronide / G2, periplasmatic
   atorvastatin-acyl-glucuronide / G2 [periplasm] + H+ [periplasm] => atorvastatin-acyl-glucuronide / G2 [cytosol] + H+ [cytosol]

263. atorvastatin-ether-glucuronide -G1 diffusion extracellular to periplasm
   atorvastatin-ether-glucuronide -G1 [extracellular space] <=> atorvastatin-ether-glucuronide -G1 [periplasm]

264. Glucuronate transport in via proton symport atorvastatin-ether-glucuronide -G1, periplasmatic
   atorvastatin-ether-glucuronide -G1 [periplasm] + H+ [periplasm] => atorvastatin-ether-glucuronide -G1 [cytosol] + H+ [cytosol]

265. atorvastatin-lactone-ether-glucuronide / G3 diffusion extracellular to periplasm
   atorvastatin-lactone-ether-glucuronide / G3 [extracellular space] <=> atorvastatin-lactone-ether-glucuronide / G3 [periplasm]

266. Glucuronate transport in via proton symport atorvastatin-lactone-ether-glucuronide / G3, periplasmatic
   atorvastatin-lactone-ether-glucuronide / G3 [periplasm] + H+ [periplasm] => atorvastatin-lactone-ether-glucuronide / G3 [cytosol] + H+ [cytosol]

267. beta-glucuronidase reaction product export atorvastatin-lactone, periplasmatic
   atorvastatin-lactone [cytosol] => atorvastatin-lactone [periplasm]

268. atorvastatin-lactone diffusion extracellular to periplasm
   atorvastatin-lactone [extracellular space] <=> atorvastatin-lactone [periplasm]

269. Bis-(P-Hydroxy-Phenyl)-Pyridyl-2-Methane Glucuronide diffusion extracellular to periplasm
   Bis-(P-Hydroxy-Phenyl)-Pyridyl-2-Methane Glucuronide [extracellular space] <=> Bis-(P-Hydroxy-Phenyl)-Pyridyl-2-Methane Glucuronide [periplasm]

270. Glucuronate transport in via proton symport Bis-(P-Hydroxy-Phenyl)-Pyridyl-2-Methane Glucuronide, periplasmatic
   Bis-(P-Hydroxy-Phenyl)-Pyridyl-2-Methane Glucuronide [periplasm] + H+ [periplasm] => Bis-(P-Hydroxy-Phenyl)-Pyridyl-2-Methane Glucuronide [cytosol] + H+ [cytosol]

271. beta-glucuronidase reaction product export (Bis-(P-Hydroxyphenyl)-Pyridyl-2-Methane, periplasmatic
   (Bis-(P-Hydroxyphenyl)-Pyridyl-2-Methane [cytosol] => (Bis-(P-Hydroxyphenyl)-Pyridyl-2-Methane [periplasm]

272. (Bis-(P-Hydroxyphenyl)-Pyridyl-2-Methane diffusion extracellular to periplasm
   (Bis-(P-Hydroxyphenyl)-Pyridyl-2-Methane [extracellular space] <=> (Bis-(P-Hydroxyphenyl)-Pyridyl-2-Methane [periplasm]

273. beta-glucuronidase reaction product export BILR 355, periplasmatic
   BILR 355 [cytosol] => BILR 355 [periplasm]

274. BILR 355 diffusion extracellular to periplasm
   BILR 355 [extracellular space] <=> BILR 355 [periplasm]

275. BILR M10 diffusion extracellular to periplasm
   BILR M10 [extracellular space] <=> BILR M10 [periplasm]

276. Glucuronate transport in via proton symport BILR M10, periplasmatic
   BILR M10 [periplasm] + H+ [periplasm] => BILR M10 [cytosol] + H+ [cytosol]

277. BILR M12 diffusion extracellular to periplasm
   BILR M12 [extracellular space] <=> BILR M12 [periplasm]

278. Glucuronate transport in via proton symport BILR M12, periplasmatic
   BILR M12 [periplasm] + H+ [periplasm] => BILR M12 [cytosol] + H+ [cytosol]

279. beta-glucuronidase reaction product export BILR M14, periplasmatic
   BILR M14 [cytosol] => BILR M14 [periplasm]

280. BILR M14 diffusion extracellular to periplasm
   BILR M14 [extracellular space] <=> BILR M14 [periplasm]

281. BILR M15 diffusion extracellular to periplasm
   BILR M15 [extracellular space] <=> BILR M15 [periplasm]

282. Glucuronate transport in via proton symport BILR M15, periplasmatic
   BILR M15 [periplasm] + H+ [periplasm] => BILR M15 [cytosol] + H+ [cytosol]

283. BILR M16 diffusion extracellular to periplasm
   BILR M16 [extracellular space] <=> BILR M16 [periplasm]

284. Glucuronate transport in via proton symport BILR M16, periplasmatic
   BILR M16 [periplasm] + H+ [periplasm] => BILR M16 [cytosol] + H+ [cytosol]

285. beta-glucuronidase reaction product export BILR M7, periplasmatic
   BILR M7 [cytosol] => BILR M7 [periplasm]

286. BILR M7 diffusion extracellular to periplasm
   BILR M7 [extracellular space] <=> BILR M7 [periplasm]

287. Bosentan Glucuronide diffusion extracellular to periplasm
   Bosentan Glucuronide [extracellular space] <=> Bosentan Glucuronide [periplasm]

288. Glucuronate transport in via proton symport Bosentan Glucuronide, periplasmatic
   Bosentan Glucuronide [periplasm] + H+ [periplasm] => Bosentan Glucuronide [cytosol] + H+ [cytosol]

289. beta-glucuronidase reaction product export Bosentan, periplasmatic
   Bosentan [cytosol] => Bosentan [periplasm]

290. Bosentan diffusion extracellular to periplasm
   Bosentan [extracellular space] <=> Bosentan [periplasm]

291. Biotin diffusion extracellular to periplasm
   Biotin [extracellular space] <=> Biotin [periplasm]

292. Biotin uptake via permease (reversible), periplasmatic
   Biotin [periplasm] <=> Biotin [cytosol]

293. butanesulfonate diffusion extracellular to periplasm
   butanesulfonate [extracellular space] <=> butanesulfonate [periplasm]

294. butanesulfonate transport via ABC system, periplasmatic
   ATP [cytosol] + butanesulfonate [periplasm] + H2O [cytosol] => ADP [cytosol] + butanesulfonate [cytosol] + H+ [cytosol] + phosphate [cytosol]

295. Benzamide transport via proton symport, periplasm
   Benzamide [periplasm] + H+ [periplasm] <=> Benzamide [cytosol] + H+ [cytosol]

296. Benzoic Acid Glucuronide diffusion extracellular to periplasm
   Benzoic Acid Glucuronide [extracellular space] <=> Benzoic Acid Glucuronide [periplasm]

297. Glucuronate transport in via proton symport Benzoic Acid Glucuronide, periplasmatic
   Benzoic Acid Glucuronide [periplasm] + H+ [periplasm] => Benzoic Acid Glucuronide [cytosol] + H+ [cytosol]

298. beta-glucuronidase reaction product export Benzoate, periplasmatic
   benzoate [cytosol] => benzoate [periplasm]

299. benzoate diffusion extracellular to periplasm
   benzoate [extracellular space] <=> benzoate [periplasm]

300. chenodeoxycholate diffusion extracellular to periplasm
   chenodeoxycholate [extracellular space] <=> chenodeoxycholate [periplasm]

301. Bile acid transport, chenodeoxycholate, periplasmatic
   chenodeoxycholate [periplasm] + H+ [periplasm] <=> chenodeoxycholate [cytosol] + H+ [cytosol]

302. calcium(2+) diffusion extracellular to periplasm, EC 3.6.3.8
   calcium(2+) [extracellular space] <=> calcium(2+) [periplasm]

303. Calcium transport via proton antiport, irreversible, periplasmatic
   calcium(2+) [periplasm] + H+ [cytosol] => calcium(2+) [cytosol] + H+ [periplasm]

304. S-carboxy ibuprofen glucuronide diffusion extracellular to periplasm
   S-carboxy ibuprofen glucuronide [extracellular space] <=> S-carboxy ibuprofen glucuronide [periplasm]

305. Glucuronate transport in via proton symport (in),S-carboxy ibuprofen glucuronide, periplasmatic
   S-carboxy ibuprofen glucuronide [periplasm] + H+ [periplasm] => S-carboxy ibuprofen glucuronide [cytosol] + H+ [cytosol]

306. beta-glucuronidase reaction product export,S-carboxy ibuprofen, periplasmatic
   S-carboxy ibuprofen [cytosol] => S-carboxy ibuprofen [periplasm]

307. S-carboxy ibuprofen diffusion extracellular to periplasm
   S-carboxy ibuprofen [extracellular space] <=> S-carboxy ibuprofen [periplasm]

308. Cob(I)alamin diffusion extracellular to periplasm
   Cob(I)alamin [extracellular space] <=> Cob(I)alamin [periplasm]

309. Cob(1)alamin transport via ABC system, periplasmatic, EC 3.6.3.33
   ATP [cytosol] + Cob(I)alamin [periplasm] + H2O [cytosol] => ADP [cytosol] + Cob(I)alamin [cytosol] + H+ [cytosol] + phosphate [cytosol]

310. Cobalamin secretion, periplasmatic
   Cob(I)alamin [cytosol] => Cob(I)alamin [periplasm]

311. Cob(II)alamin diffusion extracellular to periplasm
   Cob(II)alamin [extracellular space] <=> Cob(II)alamin [periplasm]

312. Cob(II)alamin transport via ABC system, periplasmatic
   ATP [cytosol] + Cob(II)alamin [periplasm] + H2O [cytosol] => ADP [cytosol] + Cob(II)alamin [cytosol] + H+ [cytosol] + phosphate [cytosol]

313. Carbamazepine Glucuronide diffusion extracellular to periplasm
   Carbamazepine Glucuronide [extracellular space] <=> Carbamazepine Glucuronide [periplasm]

314. Glucuronate transport in via proton symport Carbamazepine Glucuronide, periplasmatic
   Carbamazepine Glucuronide [periplasm] + H+ [periplasm] => Carbamazepine Glucuronide [cytosol] + H+ [cytosol]

315. beta-glucuronidase reaction product export Carbamazepine, periplasmatic
   Carbamazepine [cytosol] => Carbamazepine [periplasm]

316. Carbamazepine diffusion extracellular to periplasm
   Carbamazepine [extracellular space] <=> Carbamazepine [periplasm]

317. cadmium transport out via ABC system, periplasmatic
   ATP [cytosol] + Cadmium [cytosol] + H2O [cytosol] => ADP [cytosol] + Cadmium [periplasm] + H+ [cytosol] + phosphate [cytosol]

318. Cadmium diffusion extracellular to periplasm
   Cadmium [extracellular space] <=> Cadmium [periplasm]

319. CD6168 Glucuronide diffusion extracellular to periplasm
   CD6168 Glucuronide [extracellular space] <=> CD6168 Glucuronide [periplasm]

320. Glucuronate transport in via proton symport CD6168 Glucuronide, periplasmatic
   CD6168 Glucuronide [periplasm] + H+ [periplasm] => CD6168 Glucuronide [cytosol] + H+ [cytosol]

321. beta-glucuronidase reaction product export CD6168, periplasmatic
   CD6168 [cytosol] => CD6168 [periplasm]

322. CD6168 diffusion extracellular to periplasm
   CD6168 [extracellular space] <=> CD6168 [periplasm]

323. L-cysteinylglycine diffusion extracellular to periplasm
   L-cysteinylglycine [extracellular space] <=> L-cysteinylglycine [periplasm]

324. L-cysteinylglycine transport via ABC system, periplasmatic
   ATP [cytosol] + L-cysteinylglycine [periplasm] + H2O [cytosol] => ADP [cytosol] + L-cysteinylglycine [cytosol] + H+ [cytosol] + phosphate [cytosol]

325. Chloramphenicol 3-Glucuronide diffusion extracellular to periplasm
   Chloramphenicol 3-Glucuronide [extracellular space] <=> Chloramphenicol 3-Glucuronide [periplasm]

326. Glucuronate transport in via proton symport Chloramphenicol 3-Glucuronide, periplasmatic
   Chloramphenicol 3-Glucuronide [periplasm] + H+ [periplasm] => Chloramphenicol 3-Glucuronide [cytosol] + H+ [cytosol]

327. beta-glucuronidase reaction product export Chloramphenicol, periplasmatic
   Chloramphenicol [cytosol] => Chloramphenicol [periplasm]

328. Chloramphenicol diffusion extracellular to periplasm
   Chloramphenicol [extracellular space] <=> Chloramphenicol [periplasm]

329. Cholate diffusion extracellular to periplasm
   Cholate [extracellular space] <=> Cholate [periplasm]

330. Bile acid transport, cholate, periplasmatic
   Cholate [periplasm] + H+ [periplasm] <=> Cholate [cytosol] + H+ [cytosol]

331. Choline diffusion extracellular to periplasm
   Choline [extracellular space] <=> Choline [periplasm]

332. choline transport via proton symport, reversible, periplasmatic
   Choline [periplasm] + H+ [periplasm] <=> Choline [cytosol] + H+ [cytosol]

333. Citrate diffusion extracellular to periplasm
   Citrate [extracellular space] <=> Citrate [periplasm]

334. Citrate transport via succinate antiport, periplasmatic
   Citrate [periplasm] + Succinate [cytosol] <=> Citrate [cytosol] + Succinate [periplasm]

335. succinate transport via proton symport (2 H), periplasmatic
   2 H+ [periplasm] + Succinate [periplasm] => 2 H+ [cytosol] + Succinate [cytosol]

336. Succinate transport via diffusion, periplasmatic
   Succinate [cytosol] <=> Succinate [periplasm]

337. Succintate transport via proton symport (3 H), periplasmatic
   3 H+ [periplasm] + Succinate [periplasm] => 3 H+ [cytosol] + Succinate [cytosol]

338. Succinate diffusion extracellular to periplasm
   Succinate [extracellular space] <=> Succinate [periplasm]

339. Carboxycelecoxib Glucuronide diffusion extracellular to periplasm
   Carboxycelecoxib Glucuronide [extracellular space] <=> Carboxycelecoxib Glucuronide [periplasm]

340. Glucuronate transport in via proton symport Carboxycelecoxib Glucuronide, periplasmatic
   Carboxycelecoxib Glucuronide [periplasm] + H+ [periplasm] => Carboxycelecoxib Glucuronide [cytosol] + H+ [cytosol]

341. beta-glucuronidase reaction product export Carboxycelecoxib, periplasmatic
   Carboxycelecoxib [cytosol] => Carboxycelecoxib [periplasm]

342. Carboxycelecoxib diffusion extracellular to periplasm
   Carboxycelecoxib [extracellular space] <=> Carboxycelecoxib [periplasm]

343. Celecoxib Glucuronide diffusion extracellular to periplasm
   Celecoxib Glucuronide [extracellular space] <=> Celecoxib Glucuronide [periplasm]

344. Glucuronate transport in via proton symport Celecoxib Glucuronide, periplasmatic
   Celecoxib Glucuronide [periplasm] + H+ [periplasm] => Celecoxib Glucuronide [cytosol] + H+ [cytosol]

345. beta-glucuronidase reaction product export Celecoxib, periplasmatic
   Celecoxib [cytosol] => Celecoxib [periplasm]

346. Celecoxib diffusion extracellular to periplasm
   Celecoxib [extracellular space] <=> Celecoxib [periplasm]

347. beta-glucuronidase reaction product export Clopidogrel Carboxylic Acid, periplasmatic
   Clopidogrel Carboxylic Acid [cytosol] => Clopidogrel Carboxylic Acid [periplasm]

348. Clopidogrel Carboxylic Acid diffusion extracellular to periplasm
   Clopidogrel Carboxylic Acid [extracellular space] <=> Clopidogrel Carboxylic Acid [periplasm]

349. Clopidogrel Acyl-Beta-D-Glucuronide diffusion extracellular to periplasm
   Clopidogrel Acyl-Beta-D-Glucuronide [extracellular space] <=> Clopidogrel Acyl-Beta-D-Glucuronide [periplasm]

350. Glucuronate transport in via proton symport Clopidogrel Acyl-Beta-D-Glucuronide, periplasmatic
   Clopidogrel Acyl-Beta-D-Glucuronide [periplasm] + H+ [periplasm] => Clopidogrel Acyl-Beta-D-Glucuronide [cytosol] + H+ [cytosol]

351. Chloride diffusion extracellular to periplasm
   Chloride [extracellular space] <=> Chloride [periplasm]

352. Major Facilitator(MFS) TCDB:2.A.1.14.6, periplasmatic
   Chloride [periplasm] <=> Chloride [cytosol]

353. carbon dioxide diffusion extracellular to periplasm
   CO2 [extracellular space] <=> CO2 [periplasm]

354. CO2 Transporter via Diffusion, periplasmatic
   CO2 [periplasm] <=> CO2 [cytosol]

355. Co2+ diffusion extracellular to periplasm
   Co2+ [extracellular space] <=> Co2+ [periplasm]

356. cobalt transport in/out via permease (no H+), periplasmatic
   Co2+ [cytosol] <=> Co2+ [periplasm]

357. L-Carnitine diffusion extracellular to periplasm
   L-Carnitine [extracellular space] <=> L-Carnitine [periplasm]

358. Carnitine/butyrobetaine antiporter, periplasmatic
   L-Carnitine [periplasm] + gamma-butyrobetaine [cytosol] <=> L-Carnitine [cytosol] + gamma-butyrobetaine [periplasm]

359. gamma-butyrobetaine diffusion extracellular to periplasm
   gamma-butyrobetaine [extracellular space] <=> gamma-butyrobetaine [periplasm]

360. beta-glucuronidase reaction product export cerivastatin-M1, periplasmatic
   cerivastatin-M1 [cytosol] => cerivastatin-M1 [periplasm]

361. cerivastatin-M1 diffusion extracellular to periplasm
   cerivastatin-M1 [extracellular space] <=> cerivastatin-M1 [periplasm]

362. beta-glucuronidase reaction product export cerivastatin-M23, periplasmatic
   cerivastatin-M23 [cytosol] => cerivastatin-M23 [periplasm]

363. cerivastatin-M23 diffusion extracellular to periplasm
   cerivastatin-M23 [extracellular space] <=> cerivastatin-M23 [periplasm]

364. cytosine diffusion extracellular to periplasm
   cytosine [extracellular space] <=> cytosine [periplasm]

365. cytosine transport in via proton symport, periplasmatic
   cytosine [periplasm] + H+ [periplasm] => cytosine [cytosol] + H+ [cytosol]

366. crotonobetaine diffusion extracellular to periplasm
   crotonobetaine [extracellular space] <=> crotonobetaine [periplasm]

367. Crotonobetaine transport, periplasmatic
   crotonobetaine [cytosol] => crotonobetaine [periplasm]

368. Cu2+ diffusion extracellular to periplasm
   Cu2+ [extracellular space] <=> Cu2+ [periplasm]

369. Copper transport via ABC system, periplasmatic
   ATP [cytosol] + Cu2+ [periplasm] + H2O [cytosol] => ADP [cytosol] + Cu2+ [cytosol] + H+ [cytosol] + phosphate [cytosol]

370. Copper export via ATPase, periplasmatic
   ATP [cytosol] + Cu2+ [cytosol] + H2O [cytosol] => ADP [cytosol] + Cu2+ [periplasm] + H+ [cytosol] + phosphate [cytosol]

371. cerivastatin-M1-glucuronide diffusion extracellular to periplasm
   cerivastatin-M1-glucuronide [extracellular space] <=> cerivastatin-M1-glucuronide [periplasm]

372. Glucuronate transport in via proton symport cerivastatin-M1-glucuronide, periplasmatic
   cerivastatin-M1-glucuronide [periplasm] + H+ [periplasm] => cerivastatin-M1-glucuronide [cytosol] + H+ [cytosol]

373. cerivastatin-M23-glucuronide diffusion extracellular to periplasm
   cerivastatin-M23-glucuronide [extracellular space] <=> cerivastatin-M23-glucuronide [periplasm]

374. Glucuronate transport in via proton symport cerivastatin-M23-glucuronide, periplasmatic
   cerivastatin-M23-glucuronide [periplasm] + H+ [periplasm] => cerivastatin-M23-glucuronide [cytosol] + H+ [cytosol]

375. Cyanate diffusion extracellular to periplasm
   Cyanate [extracellular space] <=> Cyanate [periplasm]

376. Cyanate transport via proton symport, periplasmatic
   Cyanate [periplasm] + H+ [periplasm] => Cyanate [cytosol] + H+ [cytosol]

377. Cytidine diffusion extracellular to periplasm
   Cytidine [extracellular space] <=> Cytidine [periplasm]

378. cytidine transport in via proton symport, periplasmatic
   Cytidine [periplasm] + H+ [periplasm] => Cytidine [cytosol] + H+ [cytosol]

379. Cytidine Transport in via Sodium Symport, periplasmatic
   Cytidine [periplasm] + Sodium [periplasm] => Cytidine [cytosol] + Sodium [cytosol]

380. Clonazepam diffusion extracellular to periplasm
   Clonazepam [extracellular space] <=> Clonazepam [periplasm]

381. Deaminated Amiodarone Glucuronide (M14) diffusion extracellular to periplasm
   Deaminated Amiodarone Glucuronide (M14) [extracellular space] <=> Deaminated Amiodarone Glucuronide (M14) [periplasm]

382. Glucuronate transport in via proton symport Deaminated Amiodarone Glucuronide (M14), periplasmatic
   Deaminated Amiodarone Glucuronide (M14) [periplasm] + H+ [periplasm] => Deaminated Amiodarone Glucuronide (M14) [cytosol] + H+ [cytosol]

383. beta-glucuronidase reaction product export Deaminated Amiodarone (M5), periplasmatic
   Deaminated Amiodarone (M5) [cytosol] => Deaminated Amiodarone (M5) [periplasm]

384. Deaminated Amiodarone (M5) diffusion extracellular to periplasm
   Deaminated Amiodarone (M5) [extracellular space] <=> Deaminated Amiodarone (M5) [periplasm]

385. 2-deoxyadenosine diffusion extracellular to periplasm
   2-deoxyadenosine [extracellular space] <=> 2-deoxyadenosine [periplasm]

386. deoxyadenosine transport in via proton symport reversible, periplasmatic
   2-deoxyadenosine [periplasm] + H+ [periplasm] <=> 2-deoxyadenosine [cytosol] + H+ [cytosol]

387. Diclofenac Acyl Glucuronide diffusion extracellular to periplasm
   Diclofenac Acyl Glucuronide [extracellular space] <=> Diclofenac Acyl Glucuronide [periplasm]

388. Glucuronate transport in via proton symport Diclofenac Acyl Glucuronide, periplasmatic
   Diclofenac Acyl Glucuronide [periplasm] + H+ [periplasm] => Diclofenac Acyl Glucuronide [cytosol] + H+ [cytosol]

389. beta-glucuronidase reaction product export Diclofenac, periplasmatic
   Diclofenac [cytosol] => Diclofenac [periplasm]

390. Diclofenac diffusion extracellular to periplasm
   Diclofenac [extracellular space] <=> Diclofenac [periplasm]

391. deoxycholic acid diffusion extracellular to periplasm
   deoxycholic acid [extracellular space] <=> deoxycholic acid [periplasm]

392. Deoxycytidine diffusion extracellular to periplasm
   Deoxycytidine [extracellular space] <=> Deoxycytidine [periplasm]

393. deoxycytidine transport in via proton symport reversible, periplasmatic
   Deoxycytidine [periplasm] + H+ [periplasm] <=> Deoxycytidine [cytosol] + H+ [cytosol]

394. Di-N-Desethylamiodarone Glucuronide Conjugate (DDEA_Glc)  diffusion extracellular to periplasm
   Di-N-Desethylamiodarone Glucuronide Conjugate (DDEA_Glc) [extracellular space] <=> Di-N-Desethylamiodarone Glucuronide Conjugate (DDEA_Glc) [periplasm]

395. Glucuronate transport in via proton symport Di-N-Desethylamiodarone Glucuronide Conjugate (DDEA_Glc), periplasmatic
   Di-N-Desethylamiodarone Glucuronide Conjugate (DDEA_Glc) [periplasm] + H+ [periplasm] => Di-N-Desethylamiodarone Glucuronide Conjugate (DDEA_Glc) [cytosol] + H+ [cytosol]

396. beta-glucuronidase reaction product export Di-N-Desethylamiodarone (DDEA), periplasmatic
   Di-N-Desethylamiodarone (DDEA) [cytosol] => Di-N-Desethylamiodarone (DDEA) [periplasm]

397. Di-N-Desethylamiodarone (DDEA)  diffusion extracellular to periplasm
   Di-N-Desethylamiodarone (DDEA) [extracellular space] <=> Di-N-Desethylamiodarone (DDEA) [periplasm]

398. Desmethylastemozole Glucuronide diffusion extracellular to periplasm
   Desmethylastemozole Glucuronide [extracellular space] <=> Desmethylastemozole Glucuronide [periplasm]

399. Glucuronate transport in via proton symport Desmethylastemozole Glucuronide, periplasmatic
   Desmethylastemozole Glucuronide [periplasm] + H+ [periplasm] => Desmethylastemozole Glucuronide [cytosol] + H+ [cytosol]

400. beta-glucuronidase reaction product export Desmethylastemizole, periplasmatic
   Desmethylastemizole [cytosol] => Desmethylastemizole [periplasm]

401. Desmethylastemizole diffusion extracellular to periplasm
   Desmethylastemizole [extracellular space] <=> Desmethylastemizole [periplasm]

402. Gemcitabine diffusion extracellular to periplasm
   Gemcitabine [extracellular space] <=> Gemcitabine [periplasm]

403. Cytidine Deaminase (Gemcitabine), periplasmatic
   Gemcitabine + H2O + H+ => 2,2-Difluorodeoxyuridine + Ammonium  (periplasm)

404. 2,2-Difluorodeoxyuridine diffusion extracellular to periplasm
   2,2-Difluorodeoxyuridine [extracellular space] <=> 2,2-Difluorodeoxyuridine [periplasm]

405. glycochenodeoxycholate diffusion extracellular to periplasm
   glycochenodeoxycholate [extracellular space] <=> glycochenodeoxycholate [periplasm]

406. Deoxyguanosine diffusion extracellular to periplasm
   Deoxyguanosine [extracellular space] <=> Deoxyguanosine [periplasm]

407. deoxyguanosine transport in via proton symport, periplasmatic
   Deoxyguanosine [periplasm] + H+ [periplasm] => Deoxyguanosine [cytosol] + H+ [cytosol]

408. 2,3-dihydroxicinnamic acid diffusion extracellular to periplasm
   2,3-dihydroxicinnamic acid [extracellular space] <=> 2,3-dihydroxicinnamic acid [periplasm]

409. 2,3-dihydroxicinnamic acid transport in via proton symport reversible, periplasmatic
   2,3-dihydroxicinnamic acid [periplasm] + H+ [periplasm] <=> 2,3-dihydroxicinnamic acid [cytosol] + H+ [cytosol]

410. 3-(2,3-Dihydroxyphenyl)propanoate diffusion extracellular to periplasm
   3-(2,3-Dihydroxyphenyl)propanoate [extracellular space] <=> 3-(2,3-Dihydroxyphenyl)propanoate [periplasm]

411. 3-(2,3-Dihydroxyphenyl)propanoate transport in via proton symport reversible, periplasmatic
   3-(2,3-Dihydroxyphenyl)propanoate [periplasm] + H+ [periplasm] <=> 3-(2,3-Dihydroxyphenyl)propanoate [cytosol] + H+ [cytosol]

412. Digoxin 16-Glucuronide diffusion extracellular to periplasm
   Digoxin 16-Glucuronide [extracellular space] <=> Digoxin 16-Glucuronide [periplasm]

413. Glucuronate transport in via proton symport Digoxin 16-Glucuronide, periplasmatic
   Digoxin 16-Glucuronide [periplasm] + H+ [periplasm] => Digoxin 16-Glucuronide [cytosol] + H+ [cytosol]

414. beta-glucuronidase reaction product export Digoxin, periplasmatic
   Digoxin [cytosol] => Digoxin [periplasm]

415. Digoxin diffusion extracellular to periplasm
   Digoxin [extracellular space] <=> Digoxin [periplasm]

416. Deoxyinosine diffusion extracellular to periplasm
   Deoxyinosine [extracellular space] <=> Deoxyinosine [periplasm]

417. deoxyinosine transport in via proton symport, periplasmatic
   Deoxyinosine [periplasm] + H+ [periplasm] => Deoxyinosine [cytosol] + H+ [cytosol]

418. Deleobuvir Glucuronide diffusion extracellular to periplasm
   Deleobuvir Glucuronide [extracellular space] <=> Deleobuvir Glucuronide [periplasm]

419. Glucuronate transport in via proton symport Deleobuvir Glucuronide, periplasmatic
   Deleobuvir Glucuronide [periplasm] + H+ [periplasm] => Deleobuvir Glucuronide [cytosol] + H+ [cytosol]

420. beta-glucuronidase reaction product export Deleobuvir, periplasmatic
   Deleobuvir [cytosol] => Deleobuvir [periplasm]

421. Deleobuvir diffusion extracellular to periplasm
   Deleobuvir [extracellular space] <=> Deleobuvir [periplasm]

422. Dimethylamine diffusion extracellular to periplasm
   Dimethylamine [extracellular space] <=> Dimethylamine [periplasm]

423. Dimethylamine transport via proton symport, reversible, periplasmatic
   Dimethylamine [periplasm] + H+ [periplasm] <=> Dimethylamine [cytosol] + H+ [cytosol]

424. Dimethyl sulfoxide diffusion extracellular to periplasm
   Dimethyl sulfoxide [extracellular space] <=> Dimethyl sulfoxide [periplasm]

425. Dimethyl sulfide diffusion extracellular to periplasm
   Dimethyl sulfide [extracellular space] <=> Dimethyl sulfide [periplasm]

426. beta-glucuronidase reaction product export 5-O-Desmethyl Donepezil, periplasmatic
   5-O-Desmethyl Donepezil [cytosol] => 5-O-Desmethyl Donepezil [periplasm]

427. 5-O-Desmethyl Donepezil diffusion extracellular to periplasm
   5-O-Desmethyl Donepezil [extracellular space] <=> 5-O-Desmethyl Donepezil [periplasm]

428. beta-glucuronidase reaction product export 6-O-Desmethyldonepezil, periplasmatic
   6-O-Desmethyldonepezil [cytosol] => 6-O-Desmethyldonepezil [periplasm]

429. 6-O-Desmethyldonepezil diffusion extracellular to periplasm
   6-O-Desmethyldonepezil [extracellular space] <=> 6-O-Desmethyldonepezil [periplasm]

430. Donepezil Metabolite M11 diffusion extracellular to periplasm
   Donepezil Metabolite M11 [extracellular space] <=> Donepezil Metabolite M11 [periplasm]

431. Glucuronate transport in via proton symport Donepezil Metabolite M11, periplasmatic
   Donepezil Metabolite M11 [periplasm] + H+ [periplasm] => Donepezil Metabolite M11 [cytosol] + H+ [cytosol]

432. Donepezil Metabolite M12 diffusion extracellular to periplasm
   Donepezil Metabolite M12 [extracellular space] <=> Donepezil Metabolite M12 [periplasm]

433. Glucuronate transport in via proton symport Donepezil Metabolite M12, periplasmatic
   Donepezil Metabolite M12 [periplasm] + H+ [periplasm] => Donepezil Metabolite M12 [cytosol] + H+ [cytosol]

434. Donepezil Metabolite M13 diffusion extracellular to periplasm
   Donepezil Metabolite M13 [extracellular space] <=> Donepezil Metabolite M13 [periplasm]

435. Glucuronate transport in via proton symport Donepezil Metabolite M13, periplasmatic
   Donepezil Metabolite M13 [periplasm] + H+ [periplasm] => Donepezil Metabolite M13 [cytosol] + H+ [cytosol]

436. Donepezil Metabolite M14 diffusion extracellular to periplasm
   Donepezil Metabolite M14 [extracellular space] <=> Donepezil Metabolite M14 [periplasm]

437. Glucuronate transport in via proton symport Donepezil Metabolite M14, periplasmatic
   Donepezil Metabolite M14 [periplasm] + H+ [periplasm] => Donepezil Metabolite M14 [cytosol] + H+ [cytosol]

438. beta-glucuronidase reaction product export Donepezil Metabolite M9, periplasmatic
   Donepezil Metabolite M9 [cytosol] => Donepezil Metabolite M9 [periplasm]

439. Donepezil Metabolite M9 diffusion extracellular to periplasm
   Donepezil Metabolite M9 [extracellular space] <=> Donepezil Metabolite M9 [periplasm]

440. Etravarine Dihydroxylated Glucuronide diffusion extracellular to periplasm
   Etravarine Dihydroxylated Glucuronide [extracellular space] <=> Etravarine Dihydroxylated Glucuronide [periplasm]

441. Glucuronate transport in via proton symport Etravarine Dihydroxylated Glucuronide, periplasmatic
   Etravarine Dihydroxylated Glucuronide [periplasm] + H+ [periplasm] => Etravarine Dihydroxylated Glucuronide [cytosol] + H+ [cytosol]

442. beta-glucuronidase reaction product export Etravarine Dihydroxylated (M4  M5  M6), periplasmatic
   Etravarine Dihydroxylated (M4, M5, M6) [cytosol] => Etravarine Dihydroxylated (M4, M5, M6) [periplasm]

443. Etravarine Dihydroxylated (M4, M5, M6) diffusion extracellular to periplasm
   Etravarine Dihydroxylated (M4, M5, M6) [extracellular space] <=> Etravarine Dihydroxylated (M4, M5, M6) [periplasm]

444. Dihydroxyvoriconazole Glucuronide diffusion extracellular to periplasm
   Dihydroxyvoriconazole Glucuronide [extracellular space] <=> Dihydroxyvoriconazole Glucuronide [periplasm]

445. Glucuronate transport in via proton symport Dihydroxyvoriconazole Glucuronide, periplasmatic
   Dihydroxyvoriconazole Glucuronide [periplasm] + H+ [periplasm] => Dihydroxyvoriconazole Glucuronide [cytosol] + H+ [cytosol]

446. beta-glucuronidase reaction product export Dihydroxyvoriconazole, periplasmatic
   Dihydroxyvoriconazole [cytosol] => Dihydroxyvoriconazole [periplasm]

447. Dihydroxyvoriconazole diffusion extracellular to periplasm
   Dihydroxyvoriconazole [extracellular space] <=> Dihydroxyvoriconazole [periplasm]

448. 2-deoxy-D-ribose diffusion extracellular to periplasm
   2-deoxy-D-ribose [extracellular space] <=> 2-deoxy-D-ribose [periplasm]

Subsystem: Transport, periplasmatic